Purine synthesis in Haemophilus influenzae PittAA
Subsystem of AGORA2 Haemophilus influenzae PittAA, a genome-scale metabolic model of Haemophilus influenzae PittAA, version 2.01. It holds 11 reactions and 11 genes.
Reactions are grouped by the subsystem they have in other AGORA2 strains.

1. adenylsuccinate lyase, EC 4.3.2.2
   N6-(1,2-Dicarboxyethyl)-AMP <-> AMP + Fumarate  (cytoplasm)
   Genes: CGSHIAA_RS01600

2. adenylosuccinate lyase, EC 4.3.2.2
   (S)-2-[5-Amino-1-(5-phospho-D-ribosyl)imidazole-4-carboxamido]succinate <-> 5-Amino-1-(5-Phospho-D-ribosyl)imidazole-4-carboxamide + Fumarate  (cytoplasm)
   Genes: CGSHIAA_RS01600

3. Phosphoribosylaminoimidazolecarboxamide Formyltransferase, EC 2.1.2.3
   10-Formyltetrahydrofolate + 5-Amino-1-(5-Phospho-D-ribosyl)imidazole-4-carboxamide <-> 5-Formamido-1-(5-phospho-D-ribosyl)imidazole-4-carboxamide + 5,6,7,8-Tetrahydrofolate  (cytoplasm)
   Genes: 374928.4.27_12.peg

4. IMP Cyclohydrolase, EC 2.1.2.3, 3.5.4.10
   H2O + IMP <-> 5-Formamido-1-(5-phospho-D-ribosyl)imidazole-4-carboxamide  (cytoplasm)
   Genes: 374928.4.27_12.peg

5. Glutamine Phosphoribosyldiphosphate Amidotransferase, EC 2.4.2.14
   L-glutamine + H2O + 5-Phospho-alpha-D-ribose 1-diphosphate -> L-glutamate + Diphosphate + 5-Phospho-beta-D-ribosylamine  (cytoplasm)
   Genes: 374928.4.1024.peg

6. phosphoribosylglycinamide synthetase, EC 6.3.4.13
   ATP + Glycine + 5-Phospho-beta-D-ribosylamine -> ADP + N1-(5-Phospho-D-ribosyl)glycinamide + H+ + phosphate  (cytoplasm)
   Genes: 374928.4.28.peg

7. phosphoribosylglycinamide formyltransferase, irreversible, EC 2.1.2.2
   10-Formyltetrahydrofolate + N1-(5-Phospho-D-ribosyl)glycinamide -> N2-Formyl-N1-(5-phospho-D-ribosyl)glycinamide + H+ + 5,6,7,8-Tetrahydrofolate  (cytoplasm)
   Genes: 374928.4.968_3.peg

8. Phosphoribosylformylglycinamidine Synthase, EC 6.3.5.3
   ATP + N2-Formyl-N1-(5-phospho-D-ribosyl)glycinamide + L-glutamine + H2O -> ADP + 2-(Formamido)-N1-(5-phospho-D-ribosyl)acetamidine + L-glutamate + H+ + phosphate  (cytoplasm)
   Genes: 374928.4.810_5_6.peg or 374928.4.810_5_6.peg

9. phosphoribosylaminoimidazole synthase, EC 6.3.3.1
   ATP + 2-(Formamido)-N1-(5-phospho-D-ribosyl)acetamidine -> ADP + 5-amino-1-(5-phospho-D-ribosyl)imidazole + 2 H+ + phosphate  (cytoplasm)
   Genes: 374928.4.966_8.peg or 374928.4.967_8.peg

10. Phosphoribosylaminoimidazole carboxylase, EC 4.1.1.21
   5-amino-1-(5-phospho-D-ribosyl)imidazole + ATP + Bicarbonate -> 5-amino-1-(5-phospho-D-ribosyl)imidazole-4-carboxylate + ADP + H+ + phosphate  (cytoplasm)
   Genes: 374928.4.1066_9.peg or 374928.4.1067_22.peg

11. phosphoribosylaminoimidazolesuccinocarboxamide synthase, EC 6.3.2.6
   5-amino-1-(5-phospho-D-ribosyl)imidazole-4-carboxylate + L-aspartate + ATP -> (S)-2-[5-Amino-1-(5-phospho-D-ribosyl)imidazole-4-carboxamido]succinate + ADP + H+ + phosphate  (cytoplasm)
   Genes: 374928.4.1381_10.peg